1896974.0 (lanl/friendlyNets), a genome-scale metabolic model of Bacteroides sp. 43_108: subsystems with one or two reactions
The model file names no subsystems; reactions are grouped by the subsystem or pathway that their identifiers have in BiGG, VMH, KEGG or MetaCyc, so a group may be only a fragment of its pathway.

superpathway of (Kdo)2-lipid A biosynthesis
1. D-arabinose-5-phosphate aldose-ketose-isomerase (rxn01117_c0), EC 5.3.1.13
   D-Arabinose5-phosphate <-> D-Ribulose5-phosphate  (cytosol)
   Genes: OKZ25464.1 or OKZ25988.1

D-arabinose degradation II
1. D-arabinose aldose-ketose-isomerase (rxn01152_c0), EC 5.3.1.3
   D-Arabinose <-> D-Ribulose  (cytosol)
   Genes: OKZ17261.1

Taurine and hypotaurine metabolism
1. ATP:acetate phosphotransferase (rxn00225_c0), EC 2.7.2.1, 2.7.2.15
   ATP + Acetate <-> Acetylphosphate + ADP  (cytosol)
   Genes: OKZ27006.1
2. acetyl-CoA:phosphate acetyltransferase (rxn00173_c0), EC 2.3.1.8
   Phosphate + Acetyl-CoA <-> CoA + Acetylphosphate  (cytosol)
   Genes: OKZ27007.1

2-deoxy-D-glucose 6-phosphate degradation
1. 2-deoxy-D-gluconate 3-dehydrogenase (rxn02842_c0), EC 1.1.1.125
   2-Deoxy-D-gluconate + NAD <-> 3-Dehydro-2-deoxy-D-gluconate + NADH + H+  (cytosol)
   Genes: OKZ19648.1

Inositol phosphate metabolism
1. 1D-myo-Inositol 1-phosphate phosphohydrolase (rxn00881_c0), EC 3.1.3.25
   Inositol 1-phosphate + H2O -> L-Inositol + Phosphate  (cytosol)
   Genes: OKZ25473.1 or OKZ20111.1
2. 1D-myo-Inositol 4-phosphate phosphohydrolase (rxn00882_c0), EC 3.1.3.25
   Inositol 4-phosphate + H2O -> Phosphate + L-Inositol  (cytosol)
   Genes: OKZ25473.1 or OKZ20111.1

poly(ribitol phosphate) wall teichoic acid biosynthesis I (B. subtilis)
1. UDP-N-acetyl-D-mannosamine:N-acetyl-beta-D-glucosaminyldiphosphoundecaprenol beta-1,4-N-acetylmannosaminyltransferase (rxn03852_c0), EC 2.4.1.187
   UDP-N-acetyl-D-mannosamine + Undecaprenyl diphospho N-acetyl-glucosamine <-> N-Acetyl-beta-D-mannosaminyl-1,4-N-acetyl-D- glucosaminyldiphosphoundecaprenol + UDP  (cytosol)
   Genes: OKZ21190.1 or OKZ15589.1

L-lysine biosynthesis I
1. L-Aspartate-4-semialdehyde hydro-lyase (adding pyruvate and cyclizing) (rxn01644_c0), EC 4.2.1.52
   L-Aspartate4-semialdehyde + Pyruvate -> Dihydrodipicolinate + 2 H2O + H+  (cytosol)
   Genes: OKZ25466.1

Carbon fixation in photosynthetic organisms
1. Sedoheptulose 1,7-bisphosphate D-glyceraldehyde-3-phosphate-lyase (rxn01334_c0), EC 4.1.2.-, 4.1.2.13
   Sedoheptulose 1,7-bisphosphate <-> D-Erythrose4-phosphate + Glycerone-phosphate  (cytosol)
   Genes: OKZ26472.1
2. D-Fructose 6-phosphate:D-glyceraldehyde-3-phosphate glycolaldehyde transferase (rxn00785_c0), EC 2.2.1.1
   D-fructose-6-phosphate + Glyceraldehyde3-phosphate <-> D-Xylulose5-phosphate + D-Erythrose4-phosphate  (cytosol)
   Genes: OKZ21631.1 or OKZ17055.1 or OKZ21632.1

superoxide radicals degradation
1. Superoxide:superoxide oxidoreductase (rxn00206_c0), EC 1.15.1.1
   O2 + H2O2 -> 2 O2- + 2 H+  (cytosol)
   Genes: OKZ12794.1

rubber biosynthesis
1. Farnesyl diphosphate:Isopentenyl diphosphate farnesyl cistransferase (rxn03843_c0), EC 2.5.1.-
   Isopentenyldiphosphate + Farnesyldiphosphate -> trans,trans,cis-Geranylgeranyl diphosphate + PPi + H+  (cytosol)
   Genes: OKZ19700.1

Butanoate metabolism
1. rxn02527 (rxn02527_c0), EC 1.1.1.-
   Butanal + NADH + H+ <-> n-Butanol + NAD  (cytosol)
   Genes: OKZ17935.1 or OKZ26144.1
2. Acetoacetate:CoA ligase (AMP-forming) (rxn00988_c0), EC 6.2.1.16
   ATP + CoA + Acetoacetate -> Acetoacetyl-CoA + PPi + AMP + H+  (cytosol)
   Genes: OKZ23826.1

Glutathione metabolism
1. glutathione gamma-glutamylaminopeptidase (rxn00350_c0), EC 2.3.2.2, 3.4.19.13
   H2O + GSH -> L-Glutamate + Cys-Gly  (cytosol)
2. L-cysteinylglycine dipeptidase (rxn00650_c0), EC 3.4.11.1, 3.4.11.2, 3.4.11.23
   Cys-Gly + H2O <-> Glycine + L-Cysteine  (cytosol)
   Genes: OKZ24703.1

ATP biosynthesis
1. F(1)-ATPase (rxn08173_c0), EC 3.6.3.14, 7.1.2.2
   ADP [cytosol] + Phosphate [cytosol] + 4 H+ [extracellular space] <-> H2O [cytosol] + ATP [cytosol] + 3 H+ [cytosol]
   Genes: (OKZ12901.1 and (OKZ12895.1 or OKZ26171.1) and OKZ12900.1 and (OKZ26172.1 or OKZ12896.1)) or OKZ12903.1 or OKZ12904.1

Tyrosine metabolism
1. 4-fumarylacetoacetate fumarylhydrolase (rxn00993_c0), EC 3.7.1.2
   Acetoacetate + H+ + Fumarate <-> Fumarylacetoacetate + H2O  (cytosol)
   Genes: OKZ26217.1

D-Alanine metabolism
1. alanine racemase (rxn00283_c0), EC 5.1.1.1
   L-Alanine <-> D-Alanine  (cytosol)
   Genes: OKZ19656.1
2. D-AlanineD-Alanine ligase (ADP-forming) (rxn00851_c0), EC 6.3.2.4
   ATP + 2 D-Alanine -> ADP + Phosphate + H+ + Ala-Ala  (cytosol)
   Genes: OKZ20299.1

aerobic respiration I (cytochrome c)
1. dihydronicotinamide adenine dinucleotide-coenzyme Q reductase (rxn08975_c0), EC 1.6.5.2, 1.6.5.3, 1.6.5.9
   NADH + H+ + Ubiquinone-8 -> NAD + Ubiquinol-8  (cytosol)
   Genes: OKZ13816.1
2. fumarate reductase complex (i.e. FRD, involved in anaerobic respiration, repressed in aerobic respiration) (rxn09272_c0), EC 1.3.5.1, 1.3.99.1
   Succinate + Ubiquinone-8 <-> Fumarate + Ubiquinol-8  (cytosol)
   Genes: OKZ10142.1 or OKZ10144.1 or OKZ10143.1

enterobacterial common antigen biosynthesis
1. UDP-N-acetyl-D-glucosamine:undecaprenyl-phosphate N-acetyl-D-glucosamine phosphotransferase (rxn08040_c0), EC 2.7.8.33
   UDP-N-acetylglucosamine + Undecaprenylphosphate <-> UMP + Undecaprenyl diphospho N-acetyl-glucosamine  (cytosol)
   Genes: OKZ24348.1

Benzoate degradation
1. 4-Carboxymuconolactone carboxy-lyase (rxn02483_c0), EC 4.1.1.44
   4-Carboxymuconolactone + H+ -> 3-oxoadipate-enol-lactone + CO2  (cytosol)
   Genes: OKZ17086.1 or OKZ19820.1

beta-Alanine metabolism
1. L-aspartate 1-carboxy-lyase (beta-alanine-forming) (rxn00346_c0), EC 4.1.1.11, 4.1.1.15
   L-Aspartate + H+ -> beta-Alanine + CO2  (cytosol)
   Genes: OKZ19974.1
2. (R)-Pantoate:beta-alanine ligase (AMP-forming) (rxn01791_c0), EC 6.3.2.1
   ATP + beta-Alanine + Pantoate -> PPi + AMP + 2 H+ + PAN  (cytosol)
   Genes: OKZ19973.1

long-chain fatty acid activation
1. acyl-coenzyme A ligase (rxn09449_c0), EC 6.2.1.3
   ocdca + ATP + CoA -> PPi + AMP + H+ + strcoa  (cytosol)
   Genes: OKZ23826.1
2. acyl-coenzyme A ligase (rxn05736_c0), EC 6.2.1.3
   Myristic acid + ATP + CoA -> PPi + AMP + H+ + Myristoyl-CoA  (cytosol)
   Genes: OKZ23826.1

Glycerolipid metabolism
1. Glycerol:NAD+ oxidoreductase (rxn00763_c0), EC 1.1.1.-, 1.1.1.1, 1.1.1.21
   Glycerol + NAD <-> NADH + H+ + D-Glyceraldehyde  (cytosol)
   Genes: OKZ11821.1
2. ATP:glycerol 3-phosphotransferase (rxn00615_c0), EC 2.7.1.30
   ATP + Glycerol -> ADP + H+ + Glycerol-3-phosphate  (cytosol)

Aminobenzoate degradation
1. 4-Nitrophenyl phosphate phosphohydrolase (rxn02166_c0), EC 3.1.3.1, 3.1.3.2, 3.1.3.41
   4-Nitrophenyl phosphate + H2O -> PNP + Phosphate  (cytosol)
   Genes: OKZ25184.1 or OKZ12892.1

9-decynoate biosynthesis
1. acyl-[acyl-carrier-protein] synthetase  (n-C10:0) (rxn08021_c0), EC 6.2.1.20
   ATP + Decanoate + ACP -> PPi + AMP + H+ + Decanoyl-ACP  (cytosol)
   Genes: OKZ26756.1

sedoheptulose bisphosphate bypass
1. ATP:Sedoheptulose 7-phosphate 1-phosphotransferase (rxn01343_c0), EC 2.7.1.11
   ATP + Sedoheptulose7-phosphate -> ADP + H+ + Sedoheptulose 1,7-bisphosphate  (cytosol)
   Genes: OKZ23903.1 or OKZ24200.1 or OKZ21988.1

superpathway of purine nucleotides de novo biosynthesis II
1. glycinamide ribonucleotide transformylase (rxn04783_c0), EC 2.1.2.-
   GAR + ATP + Formate -> ADP + Phosphate + H+ + N-Formyl-GAR  (cytosol)
   Genes: OKZ24729.1

Sphingolipid metabolism
1. Palmitoyl-CoA:L-serine C-palmitoyltransferase (decarboxylating) (rxn00948_c0), EC 2.3.1.50
   L-Serine + H+ + Palmitoyl-CoA -> 3-Dehydrosphinganine + CoA + CO2  (cytosol)
   Genes: OKZ23658.1

superpathway of fucose and rhamnose degradation
1. RXN0-5306 (rxn26307_c0), EC 5.1.3.-, 5.1.3.32
   alpha-L-Rhamnose <-> beta-L-Rhamnose  (cytosol)
   Genes: OKZ25588.1
2. RXN0-5298 (rxn26305_c0), EC 5.1.3.-, 5.1.3.29
   6-deoxy-alpha-L-galactopyranose <-> 6-deoxy-beta-L-galactopyranose  (cytosol)
   Genes: OKZ23853.1 or OKZ10909.1

thiamine diphosphate biosynthesis I (E. coli)
1. thiamin phosphate synthase (rxn23043_c0), EC 2.5.1.3
   (2R,5Z)-4-methyl-5-[2-(phosphonatooxy)ethylidene]-2,5-dihydro-1,3-thiazole-2-carboxylate + 2 H+ + 4-Amino-2-methyl-5-diphosphomethylpyrimidine -> CO2 + PPi + Thiamine phosphate  (cytosol)
   Genes: OKZ21097.1 or OKZ26992.1

thiazole biosynthesis II (aerobic bacteria)
1. ATP:[ThiS] adenylyltransferase (rxn25839_c0), EC 2.7.7.73, 2.7.7.M15
   Adenylated-ThiS-Proteins + PPi -> ATP + C-terminal Gly-Gly residue  (cytosol)
   Genes: OKZ21136.1
2. thiazole synthase (rxn27289_c0), EC 2.8.1.10
   C-terminal Gly-Gly residue + 2 H2O + H+ + (2R,5Z)-4-methyl-5-[2-(phosphonatooxy)ethylidene]-2,5-dihydro-1,3-thiazole-2-carboxylate -> Iminoglycine + C-terminal Gly-NH-CH(2)-C(O)SH residue + 1-deoxy-D-xylulose5-phosphate  (cytosol)
   Genes: OKZ21098.1

thiazole biosynthesis I (facultative anaerobic bacteria)
1. rxn42709_c0, EC 4.1.99.19
   NADPH + S-Adenosyl-L-methionine + L-Tyrosine <-> p-Cresol + NADP + L-Methionine + 5'-Deoxyadenosine + Iminoglycine  (cytosol)
   Genes: OKZ21100.1

methylerythritol phosphate pathway I
1. rxn43581_c0, EC 1.17.7.3
   Oxidized-flavodoxins + H2O + 1-Hydroxy-2-methyl-2-butenyl 4-diphosphate <-> Reduced-flavodoxins + 2 H+ + 2-C-methyl-D-erythritol2-4-cyclodiphosphate  (cytosol)
   Genes: OKZ19311.1

glycogen degradation I
1. maltodextrin phosphorylase (rxn26127_c0), EC 2.4.1.1
   Phosphate + Maltotetraose -> Glucose-1-phosphate + Amylotriose  (cytosol)
   Genes: OKZ17919.1

Lysine degradation
1. 6-Amino-2-oxohexanoate cyclation (rxn02916_c0)
   2-Oxo-6-aminocaproate -> delta1-Piperideine-2-carboxylate + H2O + H+  (cytosol)

Tryptophan metabolism
1. rxn02989 (rxn02989_c0)
   2-Amino-3-carboxymuconate semialdehyde -> H2O + Quinolinate  (cytosol)

L-lysine degradation VII
1. RXN-8243 (rxn24718_c0)
   H2O2 + 2-Oxo-6-aminocaproate -> 5-Aminopentanoate + H2O + CO2  (cytosol)

Lipid A-core biosynthesis (E. coli K-12)
1. heptosyltransferase I (LPS core synthesis) (rxn08710_c0), EC 2.4.-.-
   kdo2-lipid a + ADP-L-glycero-D-manno-heptose + 3 H+ -> heptosyl-kdo2-lipidA + ADP  (cytosol)
2. heptosyltransferase II (LPS core synthesis) (rxn08711_c0), EC 2.-.-.-
   ADP-L-glycero-D-manno-heptose + heptosyl-kdo2-lipidA -> ADP + heptosyl-heptosyl-kdo2-lipidA  (cytosol)

superpathway of pyridoxal 5'-phosphate biosynthesis and salvage
1. 3PHP transaminase (rxn20631_c0), EC 2.6.1.52
   L-Glutamate + 2-Oxo-3-hydroxy-4-phosphobutanoate -> 4-(Phosphonooxy)-L-threonine + 2-Oxoglutarate  (cytosol)
2. RXN-13179 (rxn23444_c0), EC 1.1.1.262
   NAD + 4-(Phosphonooxy)-L-threonine -> NADH + CO2 + 3-Amino-2-oxopropyl phosphate  (cytosol)

L-methionine biosynthesis I
1. rxn41492_c0
   Dehydroalanine -> 2-iminiopropanoate  (cytosol)
2. rxn44493_c0
   H2O + 2-iminiopropanoate -> NH3 + Pyruvate  (cytosol)

L-cysteine degradation II
1. rxn47875_c0
   L-Cysteine -> H+ + H2S + Dehydroalanine  (cytosol)